One subsystem of AGORA2 Salmonella enterica subsp enterica serovar Heidelberg str 41573, a genome-scale metabolic model of Salmonella enterica subsp enterica serovar Heidelberg str 41573, version 2.01: 28 reactions and 57 genes.

- 2-(alpha-D-Mannosyl)-3-phosphoglycerate + Water <=> proton + 2(alpha-D-Mannosyl)-D-glycerate + hydrogenphosphate in the cytosol. alpha-D-mannosyl-3-phosphoglycerate phosphohydrolase, encoded by WP_001682285.1.
- ATP + Erythritol <=> ADP + D-Erythritol 4-phosphate in the cytosol. ATP:erythritol 4-phosphotransferase, encoded by SEEH1573_RS36115 or WP_000136809.1.
- beta-D-fructofuranose 2,6-bisphosphate(4-) + Water => D-Fructose 6-phosphate + hydrogenphosphate in the cytosol. Fructose-2, 6-Bisphosphate 2-Phosphatase (EC 3.1.3.46), encoded by SEEH1573_RS35260 or SEEH1573_RS36210.
- ADP + D-Fructose 6-phosphate <=> AMP + D-Fructose 1,6-bisphosphate + proton in the cytosol. ADP:D-fructose-6-phosphate 1-phosphotransferase, encoded by WP_001520529.1 or SEEH1573_RS30925 or WP_000350272.1 or SEEH1573_RS44095 or WP_000844728.1.
- D-Mannitol 1-phosphate + Nicotinamide adenine dinucleotide <=> D-Fructose 6-phosphate + proton + Nicotinamide adenine dinucleotide - reduced in the cytosol. mannitol-1-phosphate 5-dehydrogenase (EC 1.1.1.17), encoded by (SEEH1573_RS42100 or WP_000645383.1) or (WP_000645383.1 or SEEH1573_RS42100).
- D-Mannose 6-phosphate <=> D-Fructose 6-phosphate in the cytosol. Mannose-6-Phosphate Isomerase (EC 5.3.1.8), encoded by SEEH1573_RS40460 or WP_001170618.1 or SEEH1573_RS33440 or SEEH1573_RS43335 or SEEH1573_RS34520.
- Nicotinamide adenine dinucleotide + D-Sorbitol 6-phosphate <=> D-Fructose 6-phosphate + proton + Nicotinamide adenine dinucleotide - reduced in the cytosol. sorbitol-6-phosphate dehydrogenase (EC 1.1.1.140), encoded by SEEH1573_RS27010 or SEEH1573_RS27010.
- L-fucose <=> L-fuculose in the cytosol. L-fucose isomerase (EC 5.3.1.25), encoded by WP_000724183.1 or SEEH1573_RS26300.
- ATP + L-fuculose => ADP + L-Fuculose 1-phosphate + proton in the cytosol. L-fuculokinase (EC 2.7.1.51), encoded by SEEH1573_RS26295 or WP_000806780.1.
- L-Fuculose 1-phosphate <=> Dihydroxyacetone phosphate + (S)-lactaldehyde in the cytosol. L-fuculose 1-phosphate aldolase (EC 4.1.2.17), encoded by SEEH1573_RS26310 or SEEH1573_RS46925.
- D-Fructose 1-phosphate <=> Dihydroxyacetone phosphate + D-Glyceraldehyde in the cytosol. D-Fructose 1-Phosphate D-Glyceraldehyde-3-Phosphate-Lyase (EC 4.1.2.13), encoded by SEEH1573_RS38675.
- L-Rhamnulose 1-phosphate <=> Dihydroxyacetone phosphate + (S)-lactaldehyde in the cytosol. Rhamnulose-1-phosphate aldolase (EC 4.1.2.19), encoded by WP_001179685.1 or SEEH1573_RS34020.
- ATP + D-Glyceraldehyde => ADP + Glyceraldehyde 3-phosphate + proton in the cytosol. Triokinase (EC 2.7.1.28), encoded by WP_000706327.1 or WP_000706477.1 or WP_001520562.1 or SEEH1573_RS39625 or SEEH1573_RS27420 or SEEH1573_RS26380.
- ATP + L-fucose => ADP + L-Fucose 1-phosphate + proton in the cytosol. Fucokinase (EC 2.7.1.52), encoded by WP_000091249.1 or SEEH1573_RS45650.
- GDP + proton + D-Mannose 1-phosphate => GDP-alpha-D-mannose(2-) + hydrogenphosphate in the cytosol. Mannose-1-Phosphate Guanylyltransferase (GDP) (EC 2.7.7.22), encoded by (SEEH1573_RS33440 or SEEH1573_RS34520) or (SEEH1573_RS34520 or SEEH1573_RS33440).
- GDP-alpha-D-mannose(2-) => GDP-4-dehydro-6-deoxy-alpha-D-mannose(2-) + Water in the cytosol. GDP-D-Mannose Dehydratase (EC 4.2.1.47), encoded by WP_000048160.1 or SEEH1573_RS34535.
- GDP-4-dehydro-6-deoxy-alpha-D-mannose(2-) + proton + Nicotinamide adenine dinucleotide phosphate - reduced => GDP-L-fucose(2-) + Nicotinamide adenine dinucleotide phosphate in the cytosol. GDP-L-Fucose Synthase (EC 1.1.1.271), encoded by SEEH1573_RS34530.
- Water + mannotriose (beta-1,4) <=> D-Galactose + Melibiose in the cytosol. Alpha-galactosidase (EC 3.2.1.22), encoded by SEEH1573_RS28290.
- D-Mannitol + Nicotinamide adenine dinucleotide <=> proton + D-Mannose + Nicotinamide adenine dinucleotide - reduced in the cytosol. mannitol:NAD+ 1-oxidoreductase, encoded by WP_000965536.1.
- ATP + D-Mannose => ADP + proton + D-Mannose 6-phosphate in the cytosol. Hexokinase (D-Mannose:ATP) (EC 2.7.1.1, 2.7.1.7), no gene assigned.
- D-Mannose 1-phosphate <=> D-Mannose 6-phosphate in the cytosol. Phosphomannomutase (EC 5.4.2.8), encoded by SEEH1573_RS33435 or WP_001103643.1 or SEEH1573_RS34515.
- L-Rhamnose <=> L-Rhamnulose in the cytosol. L-rhamnose isomerase (EC 5.3.1.14), encoded by (SEEH1573_RS34025 or WP_000211472.1) or (SEEH1573_RS34025 or WP_000211472.1).
- ATP + L-Rhamnulose => ADP + proton + L-Rhamnulose 1-phosphate in the cytosol. rhamnulokinase (EC 2.7.1.5), encoded by SEEH1573_RS34030 or WP_000143957.1.
- Nicotinamide adenine dinucleotide + D-glucitol => D-Fructose + proton + Nicotinamide adenine dinucleotide - reduced in the cytosol. D-Sorbitol Dehydrogenase (D-Fructose Producing) (EC 1.1.1.14, 1.1.1.15), no gene assigned.
- ATP + D-Fructose => ADP + D-Fructose 6-phosphate + proton in the cytosol. Hexokinase (D-Fructose:ATP) (EC 2.7.1.1, 2.7.1.4), encoded by WP_001219265.1 or SEEH1573_RS43355.
- ATP + D-Fructose => ADP + D-Fructose 1-phosphate + proton in the cytosol. Ketohexokinase (EC 2.7.1.3), encoded by SEEH1573_RS47470.
- D-glucose <=> D-Fructose in the cytosol. xylose isomerase (EC 5.3.1.5), encoded by (WP_001149561.1 or SEEH1573_RS41975) or (WP_000790037.1 or SEEH1573_RS27860).
- Water + Nicotinamide adenine dinucleotide + Salicylaldehyde <=> 2 proton + Nicotinamide adenine dinucleotide - reduced + Salicylic acid, o-Hydroxybenzoic acid in the cytosol. salicylaldehyde:NAD+ oxidoreductase, encoded by WP_001289138.1 or SEEH1573_RS34755 or WP_000799940.1.

Genes: WP_001520529.1, SEEH1573_RS30925, WP_000350272.1, SEEH1573_RS44095, WP_000844728.1, WP_001682285.1, SEEH1573_RS36115, WP_000136809.1, SEEH1573_RS38675, SEEH1573_RS35260, SEEH1573_RS36210, WP_000724183.1, SEEH1573_RS26300, SEEH1573_RS26295, WP_000806780.1, SEEH1573_RS26310, SEEH1573_RS46925, WP_000091249.1, SEEH1573_RS45650, SEEH1573_RS34530, WP_000048160.1, SEEH1573_RS34535, WP_001219265.1, SEEH1573_RS43355, SEEH1573_RS47470, SEEH1573_RS42100, WP_000645383.1, SEEH1573_RS33440, SEEH1573_RS34520, SEEH1573_RS40460, WP_001170618.1, SEEH1573_RS43335, SEEH1573_RS28290, WP_000965536.1, SEEH1573_RS33435, WP_001103643.1, SEEH1573_RS34515, SEEH1573_RS34025, WP_000211472.1, SEEH1573_RS34030, WP_000143957.1, WP_001179685.1, SEEH1573_RS34020, SEEH1573_RS27010, WP_001289138.1, SEEH1573_RS34755, WP_000799940.1, WP_000706327.1, WP_000706477.1, WP_001520562.1, SEEH1573_RS39625, SEEH1573_RS27420, SEEH1573_RS26380, WP_001149561.1, SEEH1573_RS41975, WP_000790037.1, SEEH1573_RS27860

Subsystem: Fructose and mannose metabolism